Ubiquinone and other terpenoid-quinone biosynthesis in Leuconostoc citreum KM20
Subsystem of KBase model GCF_000026405.1, a genome-scale metabolic model of Leuconostoc citreum KM20. It holds 15 reactions and 12 genes.
The model file names no subsystems; reactions are grouped by the subsystem or pathway that their identifiers have in BiGG, VMH, KEGG or MetaCyc, so a group may be only a fragment of its pathway.

1. L-Tyrosine:2-oxoglutarate aminotransferase, EC 2.6.1.1, 2.6.1.5, 2.6.1.57
   2-Oxoglutarate + L-Tyrosine ⇌ L-Glutamate + p-hydroxyphenylpyruvate  (cytosol)
   Genes: (LCK_RS01135 and LCK_RS03815 and LCK_RS03390 and LCK_RS05610 and LCK_RS03365) or LCK_RS06565

2. Chorismate hydroxymutase, EC 5.4.4.2, 5.4.99.6
   Chorismate ⇌ Isochorismate  (cytosol)
   Genes: LCK_RS04865 or LCK_RS04865

3. 2-succinyl-5-enolpyruvyl-6-hydroxy-3-cyclohexene-1-carboxylate synthase, EC 2.2.1.9
   2-Oxoglutarate + H+ + Isochorismate → CO2 + 2-Succinyl-5-enolpyruvyl-6-hydroxy-3-cyclohexene-1-carboxylate  (cytosol)
   Genes: LCK_RS04860

4. 2-succinyl-6-hydroxy-2,4-cyclohexadiene-1-carboxylate synthase, EC 4.2.99.20
   2-Succinyl-5-enolpyruvyl-6-hydroxy-3-cyclohexene-1-carboxylate → Pyruvate + SHCHC  (cytosol)
   Genes: LCK_RS04855

5. (1R,6R)-6-hydroxy-2-succinylcyclohexa-2,4-diene-1-carboxylate hydrolyase (2-succinylbenzoate-forming), EC 4.2.1.113
   SHCHC → H2O + Succinylbenzoate  (cytosol)
   Genes: LCK_RS04850

6. O-Succinylbenzoate:CoA ligase (AMP-forming), EC 6.2.1.26
   ATP + CoA + Succinylbenzoate → PPi + AMP + H+ + Succinylbenzoyl-CoA  (cytosol)
   Genes: LCK_RS08680

7. O-Succinylbenzoyl-CoA 1,4-dihydroxy-2-naphthoate-lyase, EC 4.1.3.36
   Succinylbenzoyl-CoA → CoA + 1-4-Dihydroxy-2-naphthoate  (cytosol)
   Genes: LCK_RS08860

8. 4-(2-carboxyphenyl)-4-oxobutanoyl-CoA dehydratase (cyclizing), EC 4.1.3.36
   H+ + Succinylbenzoyl-CoA → H2O + 1,4-Dihydroxy-2-naphthoyl-CoA  (cytosol)
   Genes: LCK_RS08860

9. S-adenosyl-L-methionine:3-(all-trans-octaprenyl)benzene-1,2-diol 2-O-methyltransferase, EC 2.1.1.222
   S-Adenosyl-L-methionine + 2-Octaprenyl-6-hydroxyphenol → S-Adenosyl-homocysteine + H+ + 2-Octaprenyl-6-methoxyphenol  (cytosol)

10. rxn03397_c0, EC 2.1.1.201
   S-Adenosyl-L-methionine + 2-Octaprenyl-6-methoxy-1,4-benzoquinone → S-Adenosyl-homocysteine + H+ + 2-Octaprenyl-3-methyl-6-methoxy-1,4-benzoquinone  (cytosol)

11. 2-Octaprenyl-3-methyl-6-methoxy-1,4-benzoquinone ,NADPH2:oxygen oxidoreductase, EC 1.14.13.-
   NADPH + O2 + H+ + 2-Octaprenyl-3-methyl-6-methoxy-1,4-benzoquinone → H2O + NADP + 2-Octaprenyl-3-methyl-5-hydroxy-6-methoxy-1,4-benzoquinone  (cytosol)

12. 3-demethylubiquinone-9 3-o-methyltransferase, EC 2.1.1.64
   S-Adenosyl-L-methionine + 2-Octaprenyl-3-methyl-5-hydroxy-6-methoxy-1,4-benzoquinone → S-Adenosyl-homocysteine + H+ + Ubiquinone-8  (cytosol)

13. chorismate pyruvate-lyase (4-hydroxybenzoate-forming), EC 4.1.3.40
   Chorismate → Pyruvate + 4-Hydroxybenzoate  (cytosol)

14. all-trans-octaprenyl-diphosphate:4-hydroxybenzoate 3-octaprenyltransferase, EC 2.5.1.-, 2.5.1.39
   4-Hydroxybenzoate + Farnesylfarnesylgeraniol → PPi + H+ + 3-Octaprenyl-4-hydroxybenzoate  (cytosol)

15. 3-octaprenyl-4-hydroxybenzoate carboxy-lyase, EC 4.1.1.-
   H+ + 3-Octaprenyl-4-hydroxybenzoate → CO2 + 2-Octaprenylphenol  (cytosol)